Core_model_1_0_0_alpha (Subasree514/Flux_Simulations): Calvin-Benson-Basshamcycle
Organism: an organism or community that the file does not name
3 reactions.

- H+ + 1,3-Bisphospho-D-glycerate + NADPH -> Glyceraldehyde3-phosphate + NADP + Pi in the plastid. 1.2.1.13-RXN:Glyceraldehyde-3-phosphate dehydrogenase (NADP+) (phosphorylating), no gene assigned.
- ERYTHROSE-4P + DIHYDROXY-ACETONE-PHOSPHATE -> D-SEDOHEPTULOSE-1-7-P2 in the plastid. SEDOBISALDOL-RXN:NIL (EC 4.1.2.-), no gene assigned.
- H2O + D-SEDOHEPTULOSE-1-7-P2 -> Pi + D-SEDOHEPTULOSE-7-P in the plastid. SEDOHEPTULOSE-BISPHOSPHATASE-RXN:Sedoheptulose-bisphosphatase (EC 3.1.3.37), no gene assigned.